Model Exported from COBRA Toolbox (emilpaulitz/PCM): Valine, leucine and isoleucine degradation
Organism: an organism or community that the file does not name
6 reactions and 1 gene.

1. L-Leucine:2-oxoglutarate aminotransferase, EC 2.6.1.42
   alpha-Ketoglutarate, 2-Oxoglutarate + L-Leucine + 0.086095 prot_G00814 → Glutamate + 4-Methyl-2-oxopentanoate  (chloroplast)
   Genes: ATBur_0_3G45090
   Rhea 18321, 18322; KEGG R01090; MetaNetX MNXR192685

2. L-Leucine:2-oxoglutarate aminotransferase (reversible), EC 2.6.1.42
   Glutamate + 4-Methyl-2-oxopentanoate + 0.148821 prot_G00814 → alpha-Ketoglutarate, 2-Oxoglutarate + L-Leucine  (chloroplast)
   Genes: ATBur_0_3G45090
   Rhea 18321, 18322; KEGG R01090; MetaNetX MNXR192685

3. L-Valine:2-oxoglutarate aminotransferase, EC 2.6.1.42
   alpha-Ketoglutarate, 2-Oxoglutarate + L-Valine + 0.0846951 prot_G00814 → Glutamate + 3-Methyl-2-oxobutanoate  (chloroplast)
   Genes: ATBur_0_3G45090
   Rhea 24813, 24814; KEGG R01214; MetaNetX MNXR96230

4. L-Valine:2-oxoglutarate aminotransferase (reversible), EC 2.6.1.42
   Glutamate + 3-Methyl-2-oxobutanoate + 0.0598707 prot_G00814 → alpha-Ketoglutarate, 2-Oxoglutarate + L-Valine  (chloroplast)
   Genes: ATBur_0_3G45090
   Rhea 24813, 24814; KEGG R01214; MetaNetX MNXR96230

5. L-Isoleucine:2-oxoglutarate aminotransferase, EC 2.6.1.42
   alpha-Ketoglutarate, 2-Oxoglutarate + H+, proton + L-Isoleucine + 0.0598707 prot_G00814 → Glutamate + (S)-3-Methyl-2-oxopentanoic acid  (chloroplast)
   Genes: ATBur_0_3G45090
   Rhea 24801, 24802; KEGG R02199; MetaNetX MNXR198610

6. L-Isoleucine:2-oxoglutarate aminotransferase (reversible), EC 2.6.1.42
   Glutamate + (S)-3-Methyl-2-oxopentanoic acid + 0.0598707 prot_G00814 → alpha-Ketoglutarate, 2-Oxoglutarate + H+, proton + L-Isoleucine  (chloroplast)
   Genes: ATBur_0_3G45090
   Rhea 24801, 24802; KEGG R02199; MetaNetX MNXR198610